Aminoacyl-tRNA biosynthesis in Bifidobacterium longum (strain DJO10A)
Subsystem of Path2Models BMID000000140948, a genome-scale metabolic model of Bifidobacterium longum (strain DJO10A). It holds 25 reactions and 47 genes.
The model assigns no subsystems; reactions are grouped by the KEGG pathway of their KEGG reaction, so a group may be only a fragment of its pathway. Arrows are two-way because the pipeline did not curate directions.

- (6S)-5,6,7,8-tetrahydrofolate + N-formylmethionyl-tRNA(fMet) <=> 10-formyltetrahydrofolate(2-) + Met-tRNA(Met) in the intracellular. 10-Formyltetrahydrofolate:L-methionyl-tRNA N-formyltransferase (EC 2.1.2.9), encoded by BLD_1966.
- H(+) + diphosphate(3-) + AMP + Met-tRNA(Met) <=> ATP + L-methionine zwitterion + tRNA(Met) in the intracellular. L-Methionine:tRNAMet ligase (AMP-forming) (EC 6.1.1.10), encoded by BLD_1531 or MetaCyc_GJB4_1584_MONOMER.
- H(+) + ATP + L-cysteine zwitterion + tRNA(Cys) <=> diphosphate(3-) + AMP + L-cysteinyl-tRNA(Cys) in the intracellular. L-Cysteine:tRNA(Cys) ligase (AMP-forming) (EC 6.1.1.16), encoded by BLD_1048 or MetaCyc_GJB4_1081_MONOMER.
- ATP + L-glutamate + tRNA(Glu) <=> diphosphate(3-) + AMP + L-glutamyl-tRNA(Glu) in the intracellular. L-glutamate:tRNA(Glu) ligase (AMP-forming) (EC 6.1.1.17, 6.1.1.24), encoded by BLD_1261 or BLD_1586 or MetaCyc_GJB4_1305_MONOMER or MetaCyc_GJB4_1639_MONOMER.
- H2O + ATP + L-glutamine zwitterion + L-glutamyl-tRNA(Glu) <=> 2 H(+) + ADP + L-glutamate + Gln-tRNA(Gln) + phosphate in the intracellular. Glu-tRNA(Gln):L-glutamine amido-ligase(ADP-forming) (EC 6.3.5.7), encoded by BLD_1205 or BLD_1206 or BLD_1207 or MetaCyc_GJB4_1243_MONOMER or MetaCyc_GJB4_1244_MONOMER or MetaCyc_GJB4_1245_MONOMER.
- H(+) + diphosphate(3-) + AMP + Gln-tRNA(Gln) <=> ATP + L-glutamine zwitterion + tRNA(Gln) in the intracellular. L-Glutamine:tRNA(Gln) ligase (AMP-forming) (EC 6.1.1.18), no gene assigned.
- H2O + ATP + L-glutamine zwitterion + L-aspartyl-tRNA(Asn) <=> 2 H(+) + ADP + L-glutamate + Asn-tRNA(Asn) + phosphate in the intracellular. Asp-tRNA(Asn):L-glutamine amido-ligase (ADP-forming) (EC 6.3.5.6), encoded by BLD_1205 or BLD_1206 or BLD_1207.
- H(+) + diphosphate(3-) + AMP + Asn-tRNA(Asn) <=> L-asparagine zwitterion + ATP + tRNA(Asn) in the intracellular. L-Asparagine:tRNA(Asn) ligase (AMP-forming) (EC 6.1.1.22), no gene assigned.
- H(+) + ATP + tRNA(Gln) + L-glutamate <=> diphosphate(3-) + AMP + L-glutamyl-tRNA(Glu) in the intracellular. L-Glutamate:tRNA(Gln) ligase (AMP-forming) (EC 6.1.1.24), encoded by MetaCyc_GJB4_1305_MONOMER.
- H(+) + diphosphate(3-) + AMP + L-isoleucyl-tRNA(Ile) <=> L-isoleucine zwitterion + ATP + tRNA(Ile) in the intracellular. L-Isoleucine:tRNA(Ile) ligase (AMP-forming) (EC 6.1.1.5), encoded by BLD_1953 or MetaCyc_GJB4_2023_MONOMER.
- H(+) + diphosphate(3-) + AMP + L-histidyl-tRNA(His) <=> L-histidine zwitterion + ATP + tRNA(His) in the intracellular. L-Histidine:tRNA(His) ligase (AMP-forming) (EC 6.1.1.21), encoded by BLD_0017 or MetaCyc_GJB4_17_MONOMER.
- H(+) + diphosphate(3-) + AMP + L-phenylalanyl-tRNA(Phe) <=> ATP + tRNA(Phe) + L-phenylalanine in the intracellular. L-Phenylalanine:tRNA(Ala) ligase (AMP-forming) (EC 6.1.1.20), encoded by BLD_0818 or BLD_0819 or MetaCyc_GJB4_846_MONOMER or MetaCyc_GJB4_847_MONOMER.
- 2 H(+) + diphosphate(3-) + AMP + Arg-tRNA(Arg) <=> ATP + L-argininium(1+) + tRNA(Arg) in the intracellular. L-Arginine:tRNA(Arg) ligase (AMP-forming) (EC 6.1.1.19), encoded by BLD_1605 or MetaCyc_GJB4_1658_MONOMER.
- H(+) + diphosphate(3-) + AMP + glycyl-tRNA(Gly) <=> glycine + ATP + tRNA(Gly) in the intracellular. glycine:tRNA(Gly) ligase (AMP-forming) (EC 6.1.1.14), encoded by BLD_0134 or MetaCyc_GJB4_135_MONOMER.
- ATP + L-aspartate(1-) + tRNA(Asp) <=> diphosphate(3-) + AMP + L-aspartyl-tRNA(Asn) in the intracellular. L-Aspartate:tRNA(Asp) ligase (AMP-forming) (EC 6.1.1.12, 6.1.1.23), encoded by BLD_0018 or MetaCyc_GJB4_18_MONOMER.
- H(+) + diphosphate(3-) + AMP + L-seryl-tRNA(Ser) <=> ATP + L-serine + tRNA(Ser) in the intracellular. L-Serine:tRNA(Ser) ligase (AMP-forming) (EC 6.1.1.11), encoded by BLD_1760 or MetaCyc_GJB4_1822_MONOMER.
- H(+) + ATP + L-serine + tRNA(Sec) <=> diphosphate(3-) + AMP + L-seryl-tRNA(Sec) in the intracellular. L-serine:tRNASec ligase (AMP-forming) (EC 6.1.1.11), encoded by BLD_1760 or MetaCyc_GJB4_1822_MONOMER.
- H(+) + diphosphate(3-) + AMP + L-valyl-tRNA(Val) <=> L-valine zwitterion + ATP + tRNA(Val) in the intracellular. L-Valine:tRNAVal ligase (AMP-forming) (EC 6.1.1.9), encoded by BLD_1197 or MetaCyc_GJB4_1235_MONOMER.
- H(+) + diphosphate(3-) + AMP + Ala-tRNA(Ala) <=> ATP + L-alanine zwitterion + tRNA(Ala) in the intracellular. L-Alanine:tRNA(Ala) ligase (AMP-forming) (EC 6.1.1.7), encoded by BLD_0616 or MetaCyc_GJB4_636_MONOMER.
- H(+) + ATP + L-lysinium(1+) + MNXM95609 <=> diphosphate(3-) + AMP + L-lysyl-tRNA(Lys) in the intracellular. L-Lysine:tRNALys ligase (AMP-forming) (EC 6.1.1.6), encoded by BLD_1777 or MetaCyc_GJB4_1841_MONOMER.
- H(+) + diphosphate(3-) + AMP + Leu-tRNA(Leu) <=> L-leucine zwitterion + ATP + tRNA(Leu) in the intracellular. L-Leucine:tRNA(Leu) ligase (AMP-forming) (EC 6.1.1.4), encoded by BLD_0328 or MetaCyc_GJB4_338_MONOMER.
- H(+) + diphosphate(3-) + AMP + L-threonyl-tRNA(Thr) <=> L-threonine zwitterion + ATP + tRNA(Thr) in the intracellular. L-Threonine:tRNA(Thr) ligase (AMP-forming) (EC 6.1.1.3), encoded by BLD_0448 or MetaCyc_GJB4_466_MONOMER.
- H(+) + diphosphate(3-) + AMP + L-tryptophyl-tRNA(Trp) <=> ATP + tRNA(Trp) + L-tryptophan zwitterion in the intracellular. L-Tryptophan -tRNA(Trp) ligase (AMP-forming) (EC 6.1.1.2), encoded by BLD_1393 or MetaCyc_GJB4_1439_MONOMER.
- H(+) + diphosphate(3-) + AMP + L-tyrosyl-tRNA(Tyr) <=> ATP + L-tyrosine zwitterion + tRNA(Tyr) in the intracellular. L-Tyrosine:tRNA(Tyr) ligase (AMP-forming) (EC 6.1.1.1), encoded by BLD_0802 or MetaCyc_GJB4_830_MONOMER.
- H(+) + diphosphate(3-) + AMP + L-prolyl-tRNA(Pro) <=> L-proline + ATP + tRNA(Pro) in the intracellular. L-proline:tRNA(Pro) ligase (AMP-forming) (EC 6.1.1.15), encoded by BLD_1906 or MetaCyc_GJB4_1975_MONOMER.